Pathway: Microbial metabolism in diverse environments - Picosynechococcus sp. PCC 73109
KEGG pathway syv01120
Organism: Picosynechococcus sp. PCC 73109 (Prokaryotes > Bacteria > Cyanobacteriota > Picosynechococcus)
Genes are placed on KEGG's reference pathway by orthology. The organism may not use every step.
Only part of this genome's gene assignments is listed here.
Class: Pathway map

Reductive pentose phosphate cycle (Calvin cycle) (module M00165, complete in this genome)
1. CO2 + D-Ribulose 1,5-bisphosphate <=> 3-Phospho-D-glycerate. D-Ribulose 1,5-bisphosphate + CO2 + H2O <=> 2 3-Phospho-D-glycerate (R00024, EC 4.1.1.39). Catalysed by ribulose-bisphosphate carboxylase large chain: rbcL (AWQ23_09165); ribulose-bisphosphate carboxylase small chain: AWQ23_09155.
2. 3-Phospho-D-glycerate <=> 3-Phospho-D-glyceroyl phosphate. ATP + 3-Phospho-D-glycerate <=> ADP + 3-Phospho-D-glyceroyl phosphate (R01512, EC 2.7.2.3). Catalysed by phosphoglycerate kinase: pgk (AWQ23_08135).
3. 3-Phospho-D-glyceroyl phosphate <=> D-Glyceraldehyde 3-phosphate. D-Glyceraldehyde 3-phosphate + Orthophosphate + NAD+ <=> 3-Phospho-D-glyceroyl phosphate + NADH + H+ (R01061, EC 1.2.1.12, 1.2.1.59). Catalysed by glyceraldehyde 3-phosphate dehydrogenase (phosphorylating): AWQ23_13430; glyceraldehyde-3-phosphate dehydrogenase (NAD(P)+) (phosphorylating): AWQ23_00670. Alternatively: D-Glyceraldehyde 3-phosphate + Orthophosphate + NADP+ <=> 3-Phospho-D-glyceroyl phosphate + NADPH + H+ (R01063, EC 1.2.1.59). Catalysed by glyceraldehyde-3-phosphate dehydrogenase (NAD(P)+) (phosphorylating): AWQ23_00670.
4. D-Glyceraldehyde 3-phosphate <=> Glycerone phosphate (R01015, EC 5.3.1.1). Catalysed by triosephosphate isomerase (TIM): AWQ23_03140.
5. D-Glyceraldehyde 3-phosphate + Glycerone phosphate <=> D-Fructose 1,6-bisphosphate. D-Fructose 1,6-bisphosphate <=> Glycerone phosphate + D-Glyceraldehyde 3-phosphate (R01068, EC 4.1.2.13). Catalysed by fructose-bisphosphate aldolase, class II: AWQ23_06940; fructose-bisphosphate aldolase, class I: AWQ23_00050.
6. D-Fructose 1,6-bisphosphate <=> D-Fructose 6-phosphate. D-Fructose 1,6-bisphosphate + H2O <=> D-Fructose 6-phosphate + Orthophosphate (R00762, EC 3.1.3.11). Catalysed by fructose-1,6-bisphosphatase I: AWQ23_01795; fructose-1,6-bisphosphatase II / sedoheptulose-1,7-bisphosphatase: AWQ23_06685.
7. D-Fructose 6-phosphate + D-Glyceraldehyde 3-phosphate <=> D-Erythrose 4-phosphate + D-Xylulose 5-phosphate (R01067, EC 2.2.1.1). Catalysed by transketolase: AWQ23_05255.
8. D-Erythrose 4-phosphate + Glycerone phosphate <=> Sedoheptulose 1,7-bisphosphate. Sedoheptulose 1,7-bisphosphate <=> Glycerone phosphate + D-Erythrose 4-phosphate (R01829, EC 4.1.2.13). Catalysed by fructose-bisphosphate aldolase, class II: AWQ23_06940; fructose-bisphosphate aldolase, class I: AWQ23_00050.
9. From the product of step 7: D-Erythrose 4-phosphate + D-Fructose 6-phosphate <=> Sedoheptulose 7-phosphate + D-Glyceraldehyde 3-phosphate. Sedoheptulose 7-phosphate + D-Glyceraldehyde 3-phosphate <=> D-Erythrose 4-phosphate + D-Fructose 6-phosphate (R08575, EC 2.2.1.2). Catalysed by transaldolase: AWQ23_07485, AWQ23_12765.
10. From the product of step 8: Sedoheptulose 1,7-bisphosphate <=> Sedoheptulose 7-phosphate. Sedoheptulose 1,7-bisphosphate + H2O <=> Sedoheptulose 7-phosphate + Orthophosphate (R01845, EC 3.1.3.11, 3.1.3.37). Catalysed by fructose-1,6-bisphosphatase II / sedoheptulose-1,7-bisphosphatase: AWQ23_06685.
11. Sedoheptulose 7-phosphate + D-Glyceraldehyde 3-phosphate <=> D-Ribose 5-phosphate + D-Xylulose 5-phosphate (R01641, EC 2.2.1.1). Catalysed by transketolase: AWQ23_05255.
12. D-Ribose 5-phosphate <=> D-Ribulose 5-phosphate (R01056, EC 5.3.1.6). Catalysed by ribose 5-phosphate isomerase A: AWQ23_06520.
13. From the product of step 11: D-Xylulose 5-phosphate <=> D-Ribulose 5-phosphate. D-Ribulose 5-phosphate <=> D-Xylulose 5-phosphate (R01529, EC 5.1.3.1). Catalysed by ribulose-phosphate 3-epimerase: AWQ23_01770.
14. D-Ribulose 5-phosphate <=> D-Ribulose 1,5-bisphosphate. ATP + D-Ribulose 5-phosphate <=> ADP + D-Ribulose 1,5-bisphosphate (R01523, EC 2.7.1.19). Catalysed by phosphoribulokinase: AWQ23_13280, AWQ23_14270.

Pentose phosphate pathway (Pentose phosphate cycle) (module M00004, complete in this genome)
1. beta-D-Glucose 6-phosphate <=> D-Glucono-1,5-lactone 6-phosphate. beta-D-Glucose 6-phosphate + NADP+ <=> D-Glucono-1,5-lactone 6-phosphate + NADPH + H+ (R02736, EC 1.1.1.363, 1.1.1.49). Catalysed by glucose-6-phosphate 1-dehydrogenase: AWQ23_07480. Alternatively: beta-D-Glucose 6-phosphate + NAD+ <=> D-Glucono-1,5-lactone 6-phosphate + NADH + H+ (R10907, EC 1.1.1.363). Catalysed by glucose-6-phosphate 1-dehydrogenase: AWQ23_07480.
2. D-Glucono-1,5-lactone 6-phosphate <=> 6-Phospho-D-gluconate. D-Glucono-1,5-lactone 6-phosphate + H2O <=> 6-Phospho-D-gluconate (R02035, EC 3.1.1.31). Catalysed by 6-phosphogluconolactonase: AWQ23_04800.
3. 6-Phospho-D-gluconate <=> D-Ribulose 5-phosphate. 6-Phospho-D-gluconate + NADP+ <=> D-Ribulose 5-phosphate + CO2 + NADPH + H+ (R01528, EC 1.1.1.44). Catalysed by 6-phosphogluconate dehydrogenase: AWQ23_01285. Alternatively: 6-Phospho-D-gluconate + NAD+ <=> D-Ribulose 5-phosphate + CO2 + NADH + H+ (R10221, EC 1.1.1.343). Catalysed by 6-phosphogluconate dehydrogenase: AWQ23_01285.
4. D-Ribulose 5-phosphate <=> D-Xylulose 5-phosphate. Reaction R01529 (AWQ23_01770), as in step 13 of module M00165.
5. From the product of step 3: D-Ribulose 5-phosphate <=> D-Ribose 5-phosphate. Reaction R01056 (AWQ23_06520), as in step 12 of module M00165.
6. D-Ribose 5-phosphate + D-Xylulose 5-phosphate <=> Sedoheptulose 7-phosphate + D-Glyceraldehyde 3-phosphate. Reaction R01641 (AWQ23_05255), as in step 11 of module M00165.
7. Sedoheptulose 7-phosphate + D-Glyceraldehyde 3-phosphate <=> D-Erythrose 4-phosphate + D-Fructose 6-phosphate. Reaction R08575 (AWQ23_07485, AWQ23_12765), as in step 9 of module M00165.
8. D-Erythrose 4-phosphate + D-Xylulose 5-phosphate <=> D-Fructose 6-phosphate + D-Glyceraldehyde 3-phosphate. Reaction R01067 (AWQ23_05255), as in step 7 of module M00165.
9. D-Fructose 6-phosphate <=> alpha-D-Glucose 6-phosphate. alpha-D-Glucose 6-phosphate <=> D-Fructose 6-phosphate (R13199, EC 5.3.1.9). Catalysed by glucose-6-phosphate isomerase: pgi (AWQ23_04975).
10. alpha-D-Glucose 6-phosphate <=> beta-D-Glucose 6-phosphate (R02739, EC 5.1.3.15, 5.3.1.9). Catalysed by glucose-6-phosphate 1-epimerase: AWQ23_02410; glucose-6-phosphate isomerase: pgi.

Assimilatory sulfate reduction, sulfate => H2S (module M00176, complete in this genome)
1. Sulfate <=> Adenylyl sulfate. ATP + Sulfate <=> Diphosphate + Adenylyl sulfate (R00529, EC 2.7.7.4). Catalysed by sulfate adenylyltransferase: sat (AWQ23_06900).
2. Adenylyl sulfate <=> 3'-Phosphoadenylyl sulfate. ATP + Adenylyl sulfate <=> ADP + 3'-Phosphoadenylyl sulfate (R00509, EC 2.7.1.25). Catalysed by adenylylsulfate kinase: AWQ23_07660.
3. 3'-Phosphoadenylyl sulfate <=> Sulfite. Thioredoxin + 3'-Phosphoadenylyl sulfate <=> Thioredoxin disulfide + Sulfite + Adenosine 3',5'-bisphosphate (R02021, EC 1.8.4.8). Catalysed by phosphoadenosine phosphosulfate reductase: AWQ23_07675.
4. Sulfite <=> Hydrogen sulfide. Hydrogen sulfide + 6 Oxidized ferredoxin + 3 H2O <=> Sulfite + 6 Reduced ferredoxin + 6 H+ (R00859, EC 1.8.7.1). Catalysed by sulfite reductase (ferredoxin): AWQ23_13105.

Assimilatory nitrate reduction, nitrate => ammonia (module M00531, complete in this genome)
1. Nitrate <=> Nitrite. Nitrite + H2O + 2 Oxidized ferredoxin <=> Nitrate + 2 Reduced ferredoxin (R00791, EC 1.7.7.2). Catalysed by ferredoxin-nitrate reductase: AWQ23_06750.
2. Nitrite <=> Ammonia. Ammonia + 2 H2O + 6 Oxidized ferredoxin <=> Nitrite + 6 Reduced ferredoxin + 6 H+ (R00790, EC 1.7.7.1). Catalysed by ferredoxin-nitrite reductase: nirA (AWQ23_09310).

CAM (Crassulacean acid metabolism), dark (module M00168, complete in this genome)
1. Phosphoenolpyruvate + CO2 <=> Oxaloacetate. Orthophosphate + Oxaloacetate <=> H2O + Phosphoenolpyruvate + CO2 (R00345, EC 4.1.1.31). Catalysed by phosphoenolpyruvate carboxylase: AWQ23_07250.
2. Oxaloacetate <=> (S)-Malate. (S)-Malate + NAD+ <=> Oxaloacetate + NADH + H+ (R00342, EC 1.1.1.37). Catalysed by malate dehydrogenase: AWQ23_10485.

Reductive citrate cycle (Arnon-Buchanan cycle) (module M00173, partly present)
1. Acetyl-CoA <=> Pyruvate. 2 Reduced ferredoxin + Acetyl-CoA + CO2 + 2 H+ <=> 2 Oxidized ferredoxin + Pyruvate + CoA (R01196, EC 1.2.7.1). Catalysed by pyruvate-ferredoxin/flavodoxin oxidoreductase: AWQ23_07400. Alternatively: Pyruvate + CoA + Oxidized flavodoxin <=> Acetyl-CoA + CO2 + Reduced flavodoxin (R10866, EC 1.2.8.1). Catalysed by pyruvate-ferredoxin/flavodoxin oxidoreductase: AWQ23_07400.
2. Pyruvate <=> Phosphoenolpyruvate. ATP + Pyruvate + H2O <=> AMP + Phosphoenolpyruvate + Orthophosphate (R00199, EC 2.7.9.2). Catalysed by pyruvate, water dikinase: AWQ23_01410, AWQ23_01610.
3. Phosphoenolpyruvate <=> Oxaloacetate. Reaction R00345 (AWQ23_07250), as in step 1 of module M00168.
4. Oxaloacetate <=> (S)-Malate. Reaction R00342 (AWQ23_10485), as in step 2 of module M00168.
5. (S)-Malate <=> Fumarate. Reaction R01082.
6. Fumarate <=> Succinate. Quinone + Succinate <=> Hydroquinone + Fumarate (R02164, EC 1.3.5.1). Catalysed by succinate dehydrogenase flavoprotein subunit: AWQ23_12820; succinate dehydrogenase iron-sulfur subunit: AWQ23_05630; succinate dehydrogenase cytochrome b subunit: AWQ23_04340.
7. Succinate <=> Succinyl-CoA. ATP + Succinate + CoA <=> ADP + Orthophosphate + Succinyl-CoA (R00405, EC 6.2.1.5). Catalysed by succinyl-CoA synthetase alpha subunit: AWQ23_04610; succinyl-CoA synthetase beta subunit: AWQ23_04615.
8. Succinyl-CoA <=> 2-Oxoglutarate. Reaction R01197.
9. 2-Oxoglutarate <=> Isocitrate. Isocitrate + NADP+ <=> 2-Oxoglutarate + CO2 + NADPH + H+ (R00267, EC 1.1.1.42). Catalysed by isocitrate dehydrogenase: AWQ23_04355.
10. Isocitrate <=> cis-Aconitate. Isocitrate <=> cis-Aconitate + H2O (R01900, EC 4.2.1.3). Catalysed by aconitate hydratase 2 / 2-methylisocitrate dehydratase: AWQ23_08615.
11. cis-Aconitate <=> Citrate. Citrate <=> cis-Aconitate + H2O (R01325, EC 4.2.1.3). Catalysed by aconitate hydratase 2 / 2-methylisocitrate dehydratase: AWQ23_08615.
12. Citrate <=> (3S)-Citryl-CoA. Reaction R01322.
13. (3S)-Citryl-CoA <=> Oxaloacetate + Acetyl-CoA. Reaction R00354.

Formaldehyde assimilation, serine pathway (module M00346, partly present)
1. Glycine <=> L-Serine. 5,10-Methylenetetrahydrofolate + Glycine + H2O <=> Tetrahydrofolate + L-Serine (R00945, EC 2.1.2.1). Catalysed by glycine hydroxymethyltransferase: glyA (AWQ23_12110).
2. L-Serine <=> Hydroxypyruvate. L-Serine + Glyoxylate <=> Hydroxypyruvate + Glycine (R00588, EC 2.6.1.45). Catalysed by alanine-glyoxylate transaminase / serine-glyoxylate transaminase / serine-pyruvate transaminase: AWQ23_01060.
3. Hydroxypyruvate <=> D-Glycerate. Reaction R01388.
4. D-Glycerate <=> 2-Phospho-D-glycerate. Reaction R08572.
5. 2-Phospho-D-glycerate <=> Phosphoenolpyruvate. 2-Phospho-D-glycerate <=> Phosphoenolpyruvate + H2O (R00658, EC 4.2.1.11). Catalysed by enolase 1/2/3: eno (AWQ23_00500).
6. Phosphoenolpyruvate <=> Oxaloacetate. Reaction R00345 (AWQ23_07250), as in step 1 of module M00168.
7. Oxaloacetate <=> (S)-Malate. Reaction R00342 (AWQ23_10485), as in step 2 of module M00168.
8. (S)-Malate <=> L-Malyl-CoA. Reaction R01256.
9. L-Malyl-CoA <=> Glyoxylate. Reaction R00473.
10. Glyoxylate <=> Glycine. Reaction R00588 (AWQ23_01060), as in step 2 of module M00346.

Further reactions
  Acetyl-CoA <=> Malonyl-CoA. ATP + Acetyl-CoA + HCO3- <=> ADP + Orthophosphate + Malonyl-CoA (R00742, EC 6.4.1.2). Catalysed by acetyl-CoA carboxylase, biotin carboxylase subunit: AWQ23_10645; acetyl-CoA carboxylase carboxyl transferase subunit alpha: AWQ23_12175; acetyl-CoA carboxylase carboxyl transferase subunit beta: AWQ23_00300; acetyl-CoA carboxylase biotin carboxyl carrier protein: AWQ23_00270.
  Oxaloacetate + Acetyl-CoA <=> Citrate. Citrate + CoA <=> Acetyl-CoA + H2O + Oxaloacetate (R00351, EC 2.3.3.1, 2.3.3.5). Catalysed by citrate synthase: AWQ23_13075.
  Isocitrate <=> Oxalosuccinate. Isocitrate + NADP+ <=> Oxalosuccinate + NADPH + H+ (R01899, EC 1.1.1.42). Catalysed by isocitrate dehydrogenase: AWQ23_04355.
  Oxalosuccinate <=> 2-Oxoglutarate. Oxalosuccinate <=> 2-Oxoglutarate + CO2 (R00268, EC 1.1.1.42). Catalysed by isocitrate dehydrogenase: AWQ23_04355.
  2-Oxoglutarate <=> L-Glutamate. L-Glutamate + NADP+ + H2O <=> 2-Oxoglutarate + Ammonia + NADPH + H+ (R00248, EC 1.4.1.4). Catalysed by glutamate dehydrogenase (NADP+): AWQ23_04025.
  5-Oxopentanoate <=> Glutarate. 5-Oxopentanoate + NAD+ + H2O <=> Glutarate + NADH + H+ (R02401, EC 1.2.1.20). Catalysed by succinate-semialdehyde dehydrogenase / glutarate-semialdehyde dehydrogenase: AWQ23_13810.
  Acetate <=> Acetyl-CoA. ATP + Acetate + CoA <=> AMP + Diphosphate + Acetyl-CoA (R00235, EC 6.2.1.1). Catalysed by acetyl-CoA synthetase: AWQ23_09365.
  10-Formyltetrahydrofolate <=> 5,10-Methenyltetrahydrofolate. 5,10-Methenyltetrahydrofolate + H2O <=> 10-Formyltetrahydrofolate + H+ (R01655, EC 3.5.4.9). Catalysed by methylenetetrahydrofolate dehydrogenase (NADP+) / methenyltetrahydrofolate cyclohydrolase: AWQ23_04605.
  5,10-Methenyltetrahydrofolate <=> 5,10-Methylenetetrahydrofolate. 5,10-Methylenetetrahydrofolate + NADP+ <=> 5,10-Methenyltetrahydrofolate + NADPH (R01220, EC 1.5.1.5). Catalysed by methylenetetrahydrofolate dehydrogenase (NADP+) / methenyltetrahydrofolate cyclohydrolase: AWQ23_04605.
  5,10-Methylenetetrahydrofolate <=> 5-Methyltetrahydrofolate. 5-Methyltetrahydrofolate + NAD+ <=> 5,10-Methylenetetrahydrofolate + NADH + H+ (R07168, EC 1.5.1.54). Catalysed by methylenetetrahydrofolate reductase (NADH): AWQ23_00200.
  5-Amino-6-(1-D-ribitylamino)uracil <=> 5-Amino-5-(4-hydroxybenzyl)-6-(D-ribitylimino)-5,6-dihydrouracil. 5-Amino-6-(1-D-ribitylamino)uracil + L-Tyrosine + S-Adenosyl-L-methionine <=> 5-Amino-5-(4-hydroxybenzyl)-6-(D-ribitylimino)-5,6-dihydrouracil + Iminoglycine + L-Methionine + 5'-Deoxyadenosine (R12161, EC 2.5.1.147). Catalysed by 5-amino-6-(D-ribitylamino)uracil---L-tyrosine 4-hydroxyphenyl transferase: AWQ23_09655.
  5-Amino-5-(4-hydroxybenzyl)-6-(D-ribitylimino)-5,6-dihydrouracil <=> 7,8-Didemethyl-8-hydroxy-5-deazariboflavin. 5-Amino-5-(4-hydroxybenzyl)-6-(D-ribitylimino)-5,6-dihydrouracil + S-Adenosyl-L-methionine <=> 7,8-Didemethyl-8-hydroxy-5-deazariboflavin + Ammonia + L-Methionine + 5'-Deoxyadenosine (R12162, EC 4.3.1.32). Catalysed by 7,8-didemethyl-8-hydroxy-5-deazariboflavin synthase: AWQ23_07265.
  (2R)-O-Phospho-3-sulfolactate <=> (2R)-3-Sulfolactate. (2R)-O-Phospho-3-sulfolactate + H2O <=> (2R)-3-Sulfolactate + Orthophosphate (R05789, EC 3.1.3.71). Catalysed by 2-phosphosulfolactate phosphatase: AWQ23_09350.
  (2R)-3-Sulfolactate <=> 3-Sulfopyruvate. (2R)-3-Sulfolactate + NAD+ <=> 3-Sulfopyruvate + NADH + H+ (R07136, EC 1.1.1.37). Catalysed by malate dehydrogenase: AWQ23_10485.
  L-Aspartate <=> 4-Phospho-L-aspartate. ATP + L-Aspartate <=> ADP + 4-Phospho-L-aspartate (R00480, EC 2.7.2.4). Catalysed by aspartate kinase: AWQ23_06510.
  4-Phospho-L-aspartate <=> L-Aspartate 4-semialdehyde. L-Aspartate 4-semialdehyde + Orthophosphate + NADP+ <=> 4-Phospho-L-aspartate + NADPH + H+ (R02291, EC 1.2.1.11). Catalysed by aspartate-semialdehyde dehydrogenase: AWQ23_06550.
  2-Dehydro-3-deoxy-6-phospho-D-gluconate <=> Pyruvate + D-Glyceraldehyde 3-phosphate. 2-Dehydro-3-deoxy-6-phospho-D-gluconate <=> D-Glyceraldehyde 3-phosphate + Pyruvate (R05605, EC 4.1.2.14). Catalysed by 2-dehydro-3-deoxyphosphogluconate aldolase / (4S)-4-hydroxy-2-oxoglutarate aldolase: AWQ23_00790.
  D-Fructose 6-phosphate <=> D-Fructose 1,6-bisphosphate. ATP + D-Fructose 6-phosphate <=> ADP + D-Fructose 1,6-bisphosphate (R00756, EC 2.7.1.11). Catalysed by ATP-dependent phosphofructokinase / diphosphate-dependent phosphofructokinase: AWQ23_00980.
  (Z)-But-2-ene-1,2,3-tricarboxylate <=> (2S,3R)-3-Hydroxybutane-1,2,3-tricarboxylate. (2S,3R)-3-Hydroxybutane-1,2,3-tricarboxylate <=> (Z)-But-2-ene-1,2,3-tricarboxylate + H2O (R04425, EC 4.2.1.99). Catalysed by aconitate hydratase 2 / 2-methylisocitrate dehydratase: AWQ23_08615.
  Glycolate <=> Glyoxylate. Glycolate + Oxygen <=> Glyoxylate + Hydrogen peroxide (R00475, EC 1.1.3.15). Catalysed by glycolate dehydrogenase FAD-linked subunit: AWQ23_14275; glycolate dehydrogenase FAD-binding subunit: AWQ23_03710; glycolate dehydrogenase iron-sulfur subunit: AWQ23_08125.
  Glycolate <=> Glyoxylate. Glycolate + Acceptor <=> Glyoxylate + Reduced acceptor (R00476, EC 1.1.99.14). Catalysed by glycolate dehydrogenase FAD-linked subunit: AWQ23_14275; glycolate dehydrogenase FAD-binding subunit: AWQ23_03710; glycolate dehydrogenase iron-sulfur subunit: AWQ23_08125.
  Pyruvate <=> Phosphoenolpyruvate. ATP + Pyruvate <=> ADP + Phosphoenolpyruvate (R00200, EC 2.7.1.40). Catalysed by pyruvate kinase: AWQ23_08490.
  Pyruvate <=> Acetyl-CoA. Pyruvate + CoA + NAD+ <=> Acetyl-CoA + CO2 + NADH + H+ (R00209, EC 1.2.1.104). Catalysed by pyruvate dehydrogenase E1 component subunit alpha: AWQ23_01915; pyruvate dehydrogenase E1 component subunit beta: AWQ23_03435; dihydrolipoyl dehydrogenase: AWQ23_05790; pyruvate dehydrogenase E2 component (dihydrolipoyllysine-residue acetyltransferase): AWQ23_00690.
  Succinate semialdehyde <=> Succinate. Succinate semialdehyde + NAD+ + H2O <=> Succinate + NADH + H+ (R00713, EC 1.2.1.16). Catalysed by succinate-semialdehyde dehydrogenase / glutarate-semialdehyde dehydrogenase: AWQ23_13810.
  Succinate semialdehyde <=> Succinate. Succinate semialdehyde + NADP+ + H2O <=> Succinate + NADPH + H+ (R00714, EC 1.2.1.16, 1.2.1.79). Catalysed by succinate-semialdehyde dehydrogenase / glutarate-semialdehyde dehydrogenase: AWQ23_13810.
  L-Glutamate <=> L-Glutamine. 2 L-Glutamate + 2 Oxidized ferredoxin <=> L-Glutamine + 2-Oxoglutarate + 2 Reduced ferredoxin + 2 H+ (R00021, EC 1.4.7.1). Catalysed by glutamate synthase (ferredoxin): AWQ23_11920.
  2-Oxoglutarate <=> Succinyl-CoA. 2-Oxoglutarate + CoA + NAD+ <=> Succinyl-CoA + CO2 + NADH + H+ (R08549, EC 1.2.1.105). Catalysed by dihydrolipoyl dehydrogenase: AWQ23_05790.
  L-Glutamate <=> L-Glutamyl-tRNA(Glu). tRNA(Glu) + L-Glutamate + ATP <=> L-Glutamyl-tRNA(Glu) + Diphosphate + AMP (R05578, EC 6.1.1.17). Catalysed by glutamyl-tRNA synthetase: AWQ23_07150.
  L-Glutamyl-tRNA(Glu) <=> (S)-4-Amino-5-oxopentanoate. L-Glutamyl-tRNA(Glu) + NADPH + H+ <=> (S)-4-Amino-5-oxopentanoate + tRNA(Glu) + NADP+ (R04109, EC 1.2.1.70). Catalysed by glutamyl-tRNA reductase: AWQ23_06690.
  (S)-4-Amino-5-oxopentanoate <=> 5-Aminolevulinate. 5-Aminolevulinate <=> (S)-4-Amino-5-oxopentanoate (R02272, EC 5.4.3.8). Catalysed by glutamate-1-semialdehyde 2,1-aminomutase: AWQ23_11020.
  5-Aminolevulinate <=> Porphobilinogen. 2 5-Aminolevulinate <=> Porphobilinogen + 2 H2O (R00036, EC 4.2.1.24). Catalysed by porphobilinogen synthase: AWQ23_08970, AWQ23_15225.
  Porphobilinogen <=> Hydroxymethylbilane. 4 Porphobilinogen + H2O <=> Hydroxymethylbilane + 4 Ammonia (R00084, EC 2.5.1.61). Catalysed by hydroxymethylbilane synthase: AWQ23_08255.
  Hydroxymethylbilane <=> Uroporphyrinogen III. Hydroxymethylbilane <=> Uroporphyrinogen III + H2O (R03165, EC 4.2.1.75). Catalysed by uroporphyrinogen III methyltransferase / synthase: AWQ23_06115.
  Uroporphyrinogen III <=> Precorrin 2. 2 S-Adenosyl-L-methionine + Uroporphyrinogen III <=> 2 S-Adenosyl-L-homocysteine + Precorrin 2 (R03194, EC 2.1.1.107). Catalysed by uroporphyrin-III C-methyltransferase: AWQ23_13800; uroporphyrinogen III methyltransferase / synthase: AWQ23_06115.
  3-Phospho-D-glycerate <=> 3-Phosphonooxypyruvate. 3-Phospho-D-glycerate + NAD+ <=> 3-Phosphonooxypyruvate + NADH + H+ (R01513, EC 1.1.1.95). Catalysed by D-3-phosphoglycerate dehydrogenase / 2-oxoglutarate reductase: AWQ23_06405.
  D-Fructose 6-phosphate <=> D-Fructose 1,6-bisphosphate. Diphosphate + D-Fructose 6-phosphate <=> Orthophosphate + D-Fructose 1,6-bisphosphate (R00764, EC 2.7.1.90). Catalysed by ATP-dependent phosphofructokinase / diphosphate-dependent phosphofructokinase: AWQ23_00980.
  D-Ribose 5-phosphate <=> 5-Phospho-alpha-D-ribose 1-diphosphate. ATP + D-Ribose 5-phosphate <=> AMP + 5-Phospho-alpha-D-ribose 1-diphosphate (R01049, EC 2.7.6.1). Catalysed by ribose-phosphate pyrophosphokinase: AWQ23_13580.
  L-Serine <=> O-Acetyl-L-serine. L-Serine + Acetyl-CoA <=> O-Acetyl-L-serine + CoA (R00586, EC 2.3.1.30). Catalysed by serine O-acetyltransferase: AWQ23_08430.
  Hydrogen sulfide + O-Acetyl-L-serine <=> Acetate + L-Cysteine. O-Acetyl-L-serine + Hydrogen sulfide <=> L-Cysteine + Acetate (R00897, EC 2.5.1.47). Catalysed by cysteine synthase: AWQ23_01400, AWQ23_05045.
  L-Serine <=> 5,10-Methylenetetrahydromethanopterin. L-Serine + 5,6,7,8-Tetrahydromethanopterin <=> 5,10-Methylenetetrahydromethanopterin + Glycine + H2O (R09099, EC 2.1.2.1). Catalysed by glycine hydroxymethyltransferase: glyA.
  2-Phospho-D-glycerate <=> 3-Phospho-D-glycerate (R01518, EC 5.4.2.12). Catalysed by 2,3-bisphosphoglycerate-independent phosphoglycerate mutase: AWQ23_11140.
  alpha-D-Glucose 6-phosphate <=> beta-D-Fructose 6-phosphate (R02740, EC 5.3.1.9). Catalysed by glucose-6-phosphate isomerase: pgi.
  4-Hydroxybenzoate <=> Phenol. 4-Hydroxybenzoate <=> Phenol + CO2 (R01238, EC 4.1.1.61). Catalysed by flavin prenyltransferase: AWQ23_07235.
  S-(Hydroxymethyl)glutathione <=> S-Formylglutathione. S-(Hydroxymethyl)glutathione + NAD+ <=> S-Formylglutathione + NADH + H+ (R06983, EC 1.1.1.284). Catalysed by S-(hydroxymethyl)glutathione dehydrogenase / alcohol dehydrogenase: AWQ23_04500.
  S-Formylglutathione <=> Formate. S-Formylglutathione + H2O <=> Formate + Glutathione (R00527, EC 3.1.2.12). Catalysed by S-formylglutathione hydrolase: AWQ23_04505.
  L-Aspartate 4-semialdehyde <=> (2S,4S)-4-Hydroxy-2,3,4,5-tetrahydrodipicolinate. L-Aspartate 4-semialdehyde + Pyruvate <=> (2S,4S)-4-Hydroxy-2,3,4,5-tetrahydrodipicolinate + H2O (R10147, EC 4.3.3.7). Catalysed by 4-hydroxy-tetrahydrodipicolinate synthase: AWQ23_06545.
  Urea <=> HCO3- + Ammonia. Urea + 2 H2O <=> HCO3- + 2 Ammonia (R13420, EC 3.5.1.5). Catalysed by urease subunit alpha: ureC (AWQ23_01145); urease subunit beta: AWQ23_12145; urease subunit gamma: ureA (AWQ23_06775).
  Ammonia <=> L-Glutamine. ATP + L-Glutamate + Ammonia <=> ADP + Orthophosphate + L-Glutamine (R00253, EC 6.3.1.2). Catalysed by glutamine synthetase: AWQ23_01395, AWQ23_08355.
  Sulfate <=> Adenylyl sulfate. ADP + Sulfate <=> Orthophosphate + Adenylyl sulfate (R00530, EC 2.7.7.5). Catalysed by sulfate adenylyltransferase (ADP) / ATP adenylyltransferase: AWQ23_12750.
  3'-Phosphoadenylyl sulfate <=> Adenylyl sulfate. 3'-Phosphoadenylyl sulfate + H2O <=> Adenylyl sulfate + Orthophosphate (R00508, EC 3.1.3.7). Catalysed by 3'(2'), 5'-bisphosphate nucleotidase: AWQ23_00180.
  Hydrogen sulfide <=> Polysulfide. n Hydrogen sulfide + n Quinone <=> Polysulfide + n Hydroquinone (R10152, EC 1.8.5.4). Catalysed by sulfide:quinone oxidoreductase: AWQ23_15030.
  S-Sulfanylglutathione <=> Sulfite. S-Sulfanylglutathione + Oxygen + H2O <=> Glutathione + Sulfite (R08678, EC 1.13.11.18). Catalysed by sulfur dioxygenase: AWQ23_14320.
  Thiosulfate <=> Sulfite. Thiosulfate + Cyanide ion <=> Sulfite + Thiocyanate (R01931, EC 2.8.1.1). Catalysed by thiosulfate/3-mercaptopyruvate sulfurtransferase: AWQ23_04695.
  D-Glucose 1-phosphate <=> UDP-glucose. UTP + D-Glucose 1-phosphate <=> Diphosphate + UDP-glucose (R00289, EC 2.7.7.9). Catalysed by UTP---glucose-1-phosphate uridylyltransferase: AWQ23_07125.
  UDP-glucose <=> UDP-glucuronate. UDP-glucose + H2O + 2 NAD+ <=> UDP-glucuronate + 2 NADH + 2 H+ (R00286, EC 1.1.1.22). Catalysed by UDPglucose 6-dehydrogenase: AWQ23_11645.
  (R)-Lactate <=> Pyruvate. (R)-Lactate + NAD+ <=> Pyruvate + NADH + H+ (R00704, EC 1.1.1.28). Catalysed by D-lactate dehydrogenase: AWQ23_15455.
  Ethanol <=> Acetaldehyde. Ethanol + NAD+ <=> Acetaldehyde + NADH + H+ (R00754, EC 1.1.1.1). Catalysed by S-(hydroxymethyl)glutathione dehydrogenase / alcohol dehydrogenase: AWQ23_04500.
  D-Fructose 1-phosphate <=> Glycerone phosphate. D-Fructose 1-phosphate <=> Glycerone phosphate + D-Glyceraldehyde (R02568, EC 4.1.2.13). Catalysed by fructose-bisphosphate aldolase, class II: AWQ23_06940; fructose-bisphosphate aldolase, class I: AWQ23_00050.
  beta-D-Glucose <=> beta-D-Glucose 6-phosphate. ATP + beta-D-Glucose <=> ADP + beta-D-Glucose 6-phosphate (R01600, EC 2.7.1.2). Catalysed by glucokinase: AWQ23_12150.
  alpha-D-Glucose <=> alpha-D-Glucose 6-phosphate. ATP + alpha-D-Glucose <=> ADP + alpha-D-Glucose 6-phosphate (R01786, EC 2.7.1.2). Catalysed by glucokinase: AWQ23_12150.
  Pyridoxine <=> Pyridoxal. Pyridoxine + NADP+ <=> Pyridoxal + NADPH + H+ (R01708, EC 1.1.1.65). Catalysed by pyridoxine 4-dehydrogenase: AWQ23_03855.
  Pyridoxamine <=> Pyridoxal. Pyridoxamine + H2O + Oxygen <=> Pyridoxal + Ammonia + Hydrogen peroxide (R01710, EC 1.4.3.5). Catalysed by pyridoxamine 5'-phosphate oxidase: AWQ23_07025, AWQ23_12915.
  Pyridoxine <=> Pyridoxal. Pyridoxine + Oxygen <=> Pyridoxal + Hydrogen peroxide (R01711, EC 1.4.3.5). Catalysed by pyridoxamine 5'-phosphate oxidase: AWQ23_07025, AWQ23_12915.
  L-Homoserine <=> O-Phospho-L-homoserine. ATP + L-Homoserine <=> ADP + O-Phospho-L-homoserine (R01771, EC 2.7.1.39). Catalysed by homoserine kinase: AWQ23_00595.
  O-Phospho-L-homoserine <=> L-Threonine. O-Phospho-L-homoserine + H2O <=> L-Threonine + Orthophosphate (R01466, EC 4.2.3.1). Catalysed by threonine synthase: AWQ23_01585, AWQ23_07190.
  L-Homoserine <=> L-Aspartate 4-semialdehyde. L-Homoserine + NAD+ <=> L-Aspartate 4-semialdehyde + NADH + H+ (R01773, EC 1.1.1.3). Catalysed by homoserine dehydrogenase: AWQ23_10665.
  L-Homoserine <=> L-Aspartate 4-semialdehyde. L-Homoserine + NADP+ <=> L-Aspartate 4-semialdehyde + NADPH + H+ (R01775, EC 1.1.1.3). Catalysed by homoserine dehydrogenase: AWQ23_10665.
  LL-2,6-Diaminoheptanedioate <=> meso-2,6-Diaminoheptanedioate (R02735, EC 5.1.1.7). Catalysed by diaminopimelate epimerase: AWQ23_08410.
  meso-2,6-Diaminoheptanedioate <=> L-Lysine. meso-2,6-Diaminoheptanedioate <=> L-Lysine + CO2 (R00451, EC 4.1.1.20). Catalysed by diaminopimelate decarboxylase: AWQ23_00630.
  2,3,4,5-Tetrahydrodipicolinate <=> (2S,4S)-4-Hydroxy-2,3,4,5-tetrahydrodipicolinate. 2,3,4,5-Tetrahydrodipicolinate + NAD+ + H2O <=> (2S,4S)-4-Hydroxy-2,3,4,5-tetrahydrodipicolinate + NADH + H+ (R04198, EC 1.17.1.8). Catalysed by 4-hydroxy-tetrahydrodipicolinate reductase: AWQ23_04565.
  2,3,4,5-Tetrahydrodipicolinate <=> (2S,4S)-4-Hydroxy-2,3,4,5-tetrahydrodipicolinate. 2,3,4,5-Tetrahydrodipicolinate + NADP+ + H2O <=> (2S,4S)-4-Hydroxy-2,3,4,5-tetrahydrodipicolinate + NADPH + H+ (R04199, EC 1.17.1.8). Catalysed by 4-hydroxy-tetrahydrodipicolinate reductase: AWQ23_04565.
  Protoanemonin <=> cis-Acetylacrylate. Protoanemonin + H2O <=> cis-Acetylacrylate (R05510, EC 3.1.1.45). Catalysed by carboxymethylenebutenolidase: AWQ23_13770.
  N-Succinyl-LL-2,6-diaminoheptanedioate <=> N-Succinyl-2-L-amino-6-oxoheptanedioate. N-Succinyl-LL-2,6-diaminoheptanedioate + 2-Oxoglutarate <=> N-Succinyl-2-L-amino-6-oxoheptanedioate + L-Glutamate (R04475, EC 2.6.1.17). Catalysed by acetylornithine/N-succinyldiaminopimelate aminotransferase: AWQ23_01780.
  cis-4-Carboxymethylenebut-2-en-4-olide <=> 2-Maleylacetate. cis-4-Carboxymethylenebut-2-en-4-olide + H2O <=> 2-Maleylacetate (R03893, EC 3.1.1.45). Catalysed by carboxymethylenebutenolidase: AWQ23_13770.
  trans-3-Chloro-2-propene-1-ol <=> trans-3-Chloroallyl aldehyde. trans-3-Chloro-2-propene-1-ol + NAD+ <=> trans-3-Chloroallyl aldehyde + NADH + H+ (R05233, EC 1.1.1.1). Catalysed by S-(hydroxymethyl)glutathione dehydrogenase / alcohol dehydrogenase: AWQ23_04500.
  cis-3-Chloro-2-propene-1-ol <=> cis-3-Chloroallyl aldehyde. cis-3-Chloro-2-propene-1-ol + NAD+ <=> cis-3-Chloroallyl aldehyde + NADH + H+ (R05234, EC 1.1.1.1). Catalysed by S-(hydroxymethyl)glutathione dehydrogenase / alcohol dehydrogenase: AWQ23_04500.
  cis-2-Chloro-4-carboxymethylenebut-2-en-1,4-olide <=> 2-Chloromaleylacetate. cis-2-Chloro-4-carboxymethylenebut-2-en-1,4-olide + H2O <=> 2-Chloromaleylacetate (R05511, EC 3.1.1.45). Catalysed by carboxymethylenebutenolidase: AWQ23_13770.
  trans-4-Carboxymethylenebut-2-en-4-olide <=> 2-Maleylacetate. trans-4-Carboxymethylenebut-2-en-4-olide + H2O <=> 2-Maleylacetate (R06838, EC 3.1.1.45). Catalysed by carboxymethylenebutenolidase: AWQ23_13770.
  2,5-Dichloro-carboxymethylenebut-2-en-4-olide <=> 2,5-Dichloro-4-oxohex-2-enedioate. 2,5-Dichloro-carboxymethylenebut-2-en-4-olide + H2O <=> 2,5-Dichloro-4-oxohex-2-enedioate (R06835, EC 3.1.1.45). Catalysed by carboxymethylenebutenolidase: AWQ23_13770.
  1-Hydroxymethylnaphthalene <=> 1-Naphthaldehyde. 1-Hydroxymethylnaphthalene + NAD+ <=> 1-Naphthaldehyde + NADH + H+ (R06917, EC 1.1.1.1). Catalysed by S-(hydroxymethyl)glutathione dehydrogenase / alcohol dehydrogenase: AWQ23_04500.
  (2-Naphthyl)methanol <=> 2-Naphthaldehyde. (2-Naphthyl)methanol + NAD+ <=> 2-Naphthaldehyde + NADH + H+ (R06927, EC 1.1.1.1). Catalysed by S-(hydroxymethyl)glutathione dehydrogenase / alcohol dehydrogenase: AWQ23_04500.
  Phenylacetonitrile <=> Phenylacetic acid. Phenylacetonitrile + 2 H2O <=> Phenylacetic acid + Ammonia (R07855, EC 3.5.5.1). Catalysed by nitrilase: AWQ23_03470.
  Benzonitrile <=> Benzoate. Benzonitrile + 2 H2O <=> Benzoate + Ammonia (R05591, EC 3.5.5.1). Catalysed by nitrilase: AWQ23_03470.
  Trinitrotoluene <=> 4-Hydroxylamino-2,6-dinitrotoluene. Trinitrotoluene + 2 NADPH + 2 H+ <=> 4-Hydroxylamino-2,6-dinitrotoluene + 2 NADP+ + H2O (R08014, EC 1.-.-.-). Catalysed by N-ethylmaleimide reductase: AWQ23_12185.
  Trinitrotoluene <=> 4-Hydroxylamino-2,6-dinitrotoluene. Trinitrotoluene + 2 NADH + 2 H+ <=> 4-Hydroxylamino-2,6-dinitrotoluene + 2 NAD+ + H2O (R08017, EC 1.-.-.-). Catalysed by N-ethylmaleimide reductase: AWQ23_12185.
  Trinitrotoluene <=> 2-Hydroxylamino-4,6-dinitrotoluene. Trinitrotoluene + 2 NADH + 2 H+ <=> 2-Hydroxylamino-4,6-dinitrotoluene + 2 NAD+ + H2O (R08042, EC 1.-.-.-). Catalysed by N-ethylmaleimide reductase: AWQ23_12185.
  5-Fluoromuconolactone <=> 2-Maleylacetate. 5-Fluoromuconolactone + H2O <=> 2-Maleylacetate + Hydrofluoric acid (R08120, EC 3.1.1.45). Catalysed by carboxymethylenebutenolidase: AWQ23_13770.
  4-Fluoromuconolactone <=> 2-Maleylacetate. 4-Fluoromuconolactone + H2O <=> 2-Maleylacetate + Hydrofluoric acid (R08121, EC 3.1.1.45). Catalysed by carboxymethylenebutenolidase: AWQ23_13770.
  2,3,5-Trichlorodienelactone <=> 2,3,5-Trichloromaleylacetate. 2,3,5-Trichlorodienelactone + H2O <=> 2,3,5-Trichloromaleylacetate (R09136, EC 3.1.1.45). Catalysed by carboxymethylenebutenolidase: AWQ23_13770.
  3-Chloro-2-methyldienelactone <=> 3-Chloro-2-methylmaleylacetate. 3-Chloro-2-methyldienelactone + H2O <=> 3-Chloro-2-methylmaleylacetate (R09220, EC 3.1.1.45). Catalysed by carboxymethylenebutenolidase: AWQ23_13770.
  2-Chloro-5-methyl-cis-dienelactone <=> 2-Chloro-5-methylmaleylacetate. 2-Chloro-5-methyl-cis-dienelactone + H2O <=> 2-Chloro-5-methylmaleylacetate (R09222, EC 3.1.1.45). Catalysed by carboxymethylenebutenolidase: AWQ23_13770.

Modules complete in this genome
  Pentose phosphate pathway (Pentose phosphate cycle) (M00004)
  Pentose phosphate pathway, oxidative phase, glucose-6P => ribulose-5P (M00006)
  Pentose phosphate pathway, non-oxidative phase, fructose-6P => ribose-5P (M00007)
  Assimilatory sulfate reduction, sulfate => H2S (M00176)
  Assimilatory nitrate reduction, nitrate => ammonia (M00531)
  CAM (Crassulacean acid metabolism), dark (M00168)
  Reductive pentose phosphate cycle (Calvin cycle) (M00165)

Related pathways
  Glycolysis / Gluconeogenesis; Citrate cycle (TCA cycle); Pentose phosphate pathway; Fructose and mannose metabolism; Purine metabolism; Glycine, serine and threonine metabolism; Lysine biosynthesis; Lysine degradation; Tyrosine metabolism; Phenylalanine metabolism; Chlorocyclohexane and chlorobenzene degradation; Fluorobenzoate degradation; Inositol phosphate metabolism; Pyruvate metabolism; Toluene degradation; Chloroalkane and chloroalkene degradation; Naphthalene degradation; Aminobenzoate degradation; Glyoxylate and dicarboxylate metabolism; Nitrotoluene degradation; Methane metabolism; Carbon fixation by Calvin cycle; Other carbon fixation pathways; Vitamin B6 metabolism; Nicotinate and nicotinamide metabolism; Nitrogen metabolism; Sulfur metabolism
